Nucleotide interconversion in Enterococcus faecalis ERV31
Subsystem of AGORA2 Enterococcus faecalis ERV31, a genome-scale metabolic model of Enterococcus faecalis ERV31, version 2.01. It holds 77 reactions and 59 genes.

reaction | equation | compartment | EC | gene rule | PMID
23PDE2: 2,3-Cyclic UMP 3-nucleotidohydrolase | 2,3-cyclic UMP(1-) + H2O → 3-UMP(2-) + H+ | cytosol | 3.1.4.16 | HMPREF1332_RS00820 or HMPREF1332_RS11155 or WP_002415846.1 | -
23PDE4: 2,3-Cyclic CMP 3-nucleotidohydrolase | 2,3-Cyclic CMP + H2O → 3-cmp + H+ | cytosol | 3.1.4.16 | WP_002415846.1 or HMPREF1332_RS11155 or HMPREF1332_RS00820 | -
23PDE7: 2,3-Cyclic AMP 3-nucleotidohydrolase | 2,3-Cyclic AMP + H2O → 3-AMP(2-) + H+ | cytosol | 3.1.4.16 | HMPREF1332_RS00820 or HMPREF1332_RS11155 or WP_002415846.1 | -
23PDE9: 2,3-Cyclic GMP 3-nucleotidohydrolase | 2,3-Cyclic GMP + H2O → 3-GMP + H+ | cytosol | 3.1.4.16 | HMPREF1332_RS00820 or WP_002415846.1 or HMPREF1332_RS11155 | -
ADK1: Adenylate Kinase | AMP + ATP ⇌ 2 ADP | cytosol | 2.7.4.3 | 1134789.3.2330_17.peg | -
ADK3: Adentylate Kinase (GTP) | AMP + GTP ⇌ ADP + GDP | cytosol | 2.7.4.10, 2.7.4.4 | 1134789.3.2330_17.peg | -
ADNCYC: Adenylate Cyclase | ATP → 3,5-cyclic AMP(1-) + Diphosphate | cytosol | 4.6.1.1 | (HMPREF1332_RS08285 or WP_002382554.1) or (HMPREF1332_RS08285 or WP_002382554.1) | -
ADPRDP: ADPribose Diphosphatase | ADPribose + H2O → AMP + 2 H+ + alpha-D-Ribose 5-phosphate | cytosol | 3.6.1.13 | HMPREF1332_RS08200 or WP_002367189.1 | -
AMPN: AMP nucleosidase | AMP + H2O → Adenine + alpha-D-Ribose 5-phosphate | cytosol | 3.2.2.4 | WP_002382658.1 | -
ADD: adenine deaminase | Adenine + H2O + H+ → Hypoxanthine + Ammonium | cytosol | 3.5.4.2 | WP_002382191.1 or HMPREF1332_RS14455 | -
HXAND: hypoxanthine dehydrogenase | H2O + Hypoxanthine + NAD+ → H+ + NADH + Xanthine | cytosol | 1.17.1.4 | HMPREF1332_RS09045 or HMPREF1332_RS09045 | -
PUNP7: Purine-Nucleoside Phosphorylase (Xanthosine) | phosphate + xanthosine ⇌ alpha-D-Ribose 1-phosphate + Xanthine | cytosol | 2.4.2.-, 2.4.2.1 | (HMPREF1332_RS11785 or HMPREF1332_RS11790) or (WP_002359338.1 or WP_002356180.1) | -
PUNP1: Purine-Nucleoside Phosphorylase (Adenosine) | Adenosine + phosphate ⇌ Adenine + alpha-D-Ribose 1-phosphate | cytosol | 2.4.2.1 | (HMPREF1332_RS11790 or HMPREF1332_RS11785) or (WP_002359338.1 or WP_002356180.1) | -
BPNT: 3, 5-Bisphosphate Nucleotidase | H2O + adenosine 3,5-bismonophosphate(4-) → AMP + phosphate | cytosol | 3.1.3.7, 3.1.3.97 | - | -
CYTDK1: ATPcytidine 5-Phosphotransferase | ATP + Cytidine → ADP + CMP + H+ | cytosol | 2.7.1.213, 2.7.1.48 | HMPREF1332_RS03045 or WP_002355702.1 | -
CYTDK2: cytidine kinase (GTP) | Cytidine + GTP → CMP + GDP + H+ | cytosol | 2.7.1.213, 2.7.1.48 | HMPREF1332_RS03045 or WP_002355702.1 | -
CYTK1: Cytidylate Kinase (CMP) | ATP + CMP ⇌ ADP + CDP | cytosol | 2.7.4.14, 2.7.4.25 | WP_002357612.1 or HMPREF1332_RS05720 | -
ADK5: adenylate kinase (CTP) | AMP + CTP ⇌ ADP + CDP | cytosol | - | 1134789.3.2330_17.peg | -
NDPK3: Nucleoside-Diphosphate Kinase (ATP:CDP) | ATP + CDP ⇌ ADP + CTP | cytosol | 2.7.4.6 | HMPREF1332_RS04695 or WP_002383435.1 | -
RNTR3: ribonucleoside-triphosphate reductase (CTP) | CTP + Reduced thioredoxin → dCTP + H2O + Oxidized thioredoxin | cytosol | 1.17.4.2 | HMPREF1332_RS00175 | -
ADK8: adenylate kinase (dCTP) | AMP + dCTP ⇌ ADP + dCDP | cytosol | - | 1134789.3.2330_17.peg | -
CYTK2: Cytidylate Kinase (dCMP) | ATP + dCMP ⇌ ADP + dCDP | cytosol | 2.7.4.13, 2.7.4.14, 2.7.4.25 | HMPREF1332_RS05720 or WP_002357612.1 | -
NDPK7: Nucleoside-Diphosphate Kinase (ATP:dCDP) | ATP + dCDP ⇌ ADP + dCTP | cytosol | 2.7.4.6 | HMPREF1332_RS04695 or WP_002383435.1 | -
RNDR3: Ribonucleoside-Diphosphate Reductase (CDP) | CDP + Reduced thioredoxin → dCDP + H2O + Oxidized thioredoxin | cytosol | 1.17.4.1 | (HMPREF1332_RS05455 or HMPREF1332_RS12755) and HMPREF1332_RS12745 and HMPREF1332_RS12750 | -
DURIK1: Deoxyuridine Kinase (ATP:Deoxyuridine) | ATP + Deoxyuridine → ADP + dUMP + H+ | cytosol | 2.7.1.145, 2.7.1.21 | HMPREF1332_RS09115 or WP_002356618.1 | -
TMDS: Thymidylate Synthase | dUMP + 5,10-Methylenetetrahydrofolate → 7,8-Dihydrofolate + dTMP | cytosol | 2.1.1.45 | 1134789.3.1130_20.peg or 1134789.3.714_20.peg | -
DTMPK: DTMP Kinase | ATP + dTMP → ADP + dTDP | cytosol | 2.7.4.12, 2.7.4.13, 2.7.4.9 | HMPREF1332_RS00125 or WP_002382493.1 | -
ADK10: adenylate kinase (dTTP) | AMP + dTTP ⇌ ADP + dTDP | cytosol | - | 1134789.3.2330_17.peg | -
NDPK4: Nucleoside-Diphosphate Kinase (ATP:dTDP) | ATP + dTDP ⇌ ADP + dTTP | cytosol | 2.7.4.6 | HMPREF1332_RS04695 or WP_002383435.1 | -
URIDK3: ATP:dUMP Phosphotransferase | ATP + dUMP ⇌ ADP + dUDP | cytosol | 3.2.1.18 | (HMPREF1332_RS08925 or WP_002354915.1 or HMPREF1332_RS07475 or WP_002367148.1) or WP_002382493.1 | -
ADK11: adenylate kinase (dUTP) | AMP + dUTP ⇌ ADP + dUDP | cytosol | - | 1134789.3.2330_17.peg | -
NDPK6: Nucleoside-Diphosphate Kinase (ATP:dUDP) | ATP + dUDP ⇌ ADP + dUTP | cytosol | 2.7.4.6 | HMPREF1332_RS04695 or WP_002383435.1 | -
DURIPP: Deoxyuridine Phosphorylase | Deoxyuridine + phosphate ⇌ 2-Deoxy-D-ribose 1-phosphate + uracil | cytosol | 2.4.2.1, 2.4.2.2, 2.4.2.3, 2.4.2.4 | (HMPREF1332_RS11785 or HMPREF1332_RS11790) or (HMPREF1332_RS11740 or WP_010714988.1) or (WP_002356180.1 or WP_002359338.1) | -
INSH: Inosine hydrolase | H2O + Inosine → Hypoxanthine + D-ribose | cytosol | 3.2.2.8 | HMPREF1332_RS09400 or WP_002415914.1 | -
NDPK1: Nucleoside-Diphosphate Kinase (ATP:GDP) | ATP + GDP ⇌ ADP + GTP | cytosol | 2.7.4.6 | HMPREF1332_RS04695 or WP_002383435.1 | -
NDPK10: Nucleoside-Diphosphate Kinase (ATP:DIDP) | ATP + dIDP ⇌ ADP + dITP(4-) | cytosol | 2.7.4.6 | WP_002383435.1 | -
NDPK2: Nucleoside-Diphosphate Kinase (ATP:UDP) | ATP + UDP ⇌ ADP + UTP | cytosol | 2.7.4.6 | 1134789.3.901_16.peg | -
CTPS1: CTP Synthase (NH3) | ATP + Ammonium + UTP → ADP + CTP + 2 H+ + phosphate | cytosol | 6.3.4.2 | HMPREF1332_RS14855 | -
CYTDK4: UTPcytidine 5-phosphotransferase | Cytidine + UTP → CMP + H+ + UDP | cytosol | 2.7.1.48 | HMPREF1332_RS03045 or WP_002355702.1 | -
RNTR4: ribonucleoside-triphosphate reductase (UTP) | Reduced thioredoxin + UTP → dUTP + H2O + Oxidized thioredoxin | cytosol | 1.17.4.2 | HMPREF1332_RS00175 | -
UTPATPT: Uridine triphosphate:AMP phosphotransferase | AMP + UTP ⇌ ADP + UDP | cytosol | 2.7.4.10 | 1134789.3.2330_17.peg | -
NPPH: ATP:nucleoside-phosphate phosphotransferase | ATP + Nucleoside phosphate ⇌ ADP + Nucleoside diphosphate | cytosol | - | WP_002367148.1 or HMPREF1332_RS07475 or WP_002354915.1 or HMPREF1332_RS08925 | -
NTD7: 5-Nucleotidase (AMP) | AMP + H2O → Adenosine + phosphate | cytosol | 3.1.3.5 | WP_002415851.1 or HMPREF1332_RS11155 | -
ADNK1: Adenosine Kinase | Adenosine + ATP → ADP + AMP + H+ | cytosol | 2.7.1.20, 2.7.1.74 | WP_002390402.1 or HMPREF1332_RS01365 | -
RNDR1: Ribonucleoside-Diphosphate Reductase (ADP) | ADP + Reduced thioredoxin → dADP + H2O + Oxidized thioredoxin | cytosol | 1.17.4.1 | HMPREF1332_RS12750 and (HMPREF1332_RS05455 or HMPREF1332_RS12755) and HMPREF1332_RS12745 | -
ADK7: adenylate kinase (dATP) | AMP + dATP ⇌ ADP + dADP | cytosol | - | 1134789.3.2330_17.peg | -
GK2: guanylate kinase (GMPdATP) | dATP + GMP ⇌ dADP + GDP | cytosol | 2.7.4.8 | WP_002354915.1 or HMPREF1332_RS08925 or WP_002367148.1 or HMPREF1332_RS07475 | -
NDPK8: Nucleoside-Diphosphate Kinase (ATP:dADP) | ATP + dADP ⇌ ADP + dATP | cytosol | 2.7.4.6 | HMPREF1332_RS04695 or WP_002383435.1 | -
r0345: ATP:AMP Phosphotransferase Ec:2.7.4.11 | ATP + dAMP(2-) ⇌ ADP + dADP | cytosol | 2.7.4.11 | HMPREF1332_RS11975 or WP_002356223.1 | -
RNDR2: Ribonucleoside-Diphosphate Reductase (GDP) | GDP + Reduced thioredoxin → dGDP + H2O + Oxidized thioredoxin | cytosol | 1.17.4.1 | HMPREF1332_RS12750 and HMPREF1332_RS12745 and (HMPREF1332_RS12755 or HMPREF1332_RS05455) | -
ADK9: adenylate kinase (dGTP) | AMP + dGTP ⇌ ADP + dGDP | cytosol | - | 1134789.3.2330_17.peg | -
DGK1: Deoxyguanylate Kinase (dGMP:ATP) | ATP + dGMP ⇌ ADP + dGDP | cytosol | 2.7.4.12, 2.7.4.13, 2.7.4.8 | (HMPREF1332_RS08925 or WP_002354915.1 or HMPREF1332_RS07475 or WP_002367148.1) or (WP_002367148.1 or HMPREF1332_RS07475 or WP_002354915.1 or HMPREF1332_RS08925) | -
NDPK5: Nucleoside-Diphosphate Kinase (ATP:dGDP) | ATP + dGDP ⇌ ADP + dGTP | cytosol | 2.7.4.6 | HMPREF1332_RS04695 or WP_002383435.1 | -
NTPTP1: Nucleoside triphosphate tripolyhydrolase | dGTP + H2O → Deoxyguanosine + triphosphate(5-) | cytosol | 3.1.5.1 | WP_002357101.1 | -
r0456: ATP:Deoxyguanosine 5-Phosphotransferase | ATP + Deoxyguanosine → ADP + dGMP + H+ | cytosol | 2.7.1.113 | (HMPREF1332_RS04575 and (HMPREF1332_RS04575 or WP_002355594.1)) or HMPREF1332_RS04575 | -
NTD8: 5-Nucleotidase (dGMP) | dGMP + H2O → Deoxyguanosine + phosphate | cytosol | 3.1.3.5, 3.1.3.89 | HMPREF1332_RS11155 or WP_002415851.1 | -
ADK2: adenylate kinase (Inorganic triphosphate) | AMP + triphosphate(5-) ⇌ ADP + Diphosphate | cytosol | 2.7.4.3 | WP_002356223.1 or HMPREF1332_RS11975 | -
RNDR4: Ribonucleoside-Diphosphate Reductase (UDP) | Reduced thioredoxin + UDP → dUDP + H2O + Oxidized thioredoxin | cytosol | 1.17.4.1 | HMPREF1332_RS12750 and (HMPREF1332_RS12755 or HMPREF1332_RS05455) and HMPREF1332_RS12745 | -
RNTR1: ribonucleoside-triphosphate reductase (ATP) | ATP + Reduced thioredoxin → dATP + H2O + Oxidized thioredoxin | cytosol | 1.17.4.2 | HMPREF1332_RS00175 | -
RNTR2: ribonucleoside-triphosphate reductase (GTP) | GTP + Reduced thioredoxin → dGTP + H2O + Oxidized thioredoxin | cytosol | 1.17.4.2 | HMPREF1332_RS00175 | -
SADT: Sulfate Adenylyltransferase | ATP + H+ + sulfate → 5-adenylyl sulfate(2-) + Diphosphate | cytosol | 2.7.7.4 | 1134789.3.2701_11.peg | -
TMDK1: Thymidine Kinase (ATP:Thymidine) | ATP + Thymidine → ADP + dTMP + H+ | cytosol | 2.7.1.145, 2.7.1.21 | HMPREF1332_RS09115 or WP_002356618.1 | -
UMPK: UMP Kinase | ATP + UMP ⇌ ADP + UDP | cytosol | 2.7.4.14, 2.7.4.22, 2.7.4.4 | (HMPREF1332_RS11975 or WP_002356223.1) or (WP_002354915.1 or HMPREF1332_RS08925 or WP_002367148.1 or HMPREF1332_RS07475) | -
ADSS: Adenylosuccinate Synthase | L-aspartate + GTP + IMP → N6-(1,2-Dicarboxyethyl)-AMP + GDP + 2 H+ + phosphate | cytosol | 6.3.4.4 | 1134789.3.398.peg | -
CYTDK3: ITPcytidine 5-phosphotransferase | Cytidine + ITP(3-) → CMP + H+ + IDP(3-) | cytosol | 2.7.4.14 | HMPREF1332_RS05720 or WP_002357612.1 | -
NDPK9: Nucleoside-Diphosphate Kinase (ATP:IDP) | ATP + IDP(3-) ⇌ ADP + ITP(3-) | cytosol | 2.7.4.6 | HMPREF1332_RS04695 or WP_002383435.1 | -
DADA: Deoxyadenosine Deaminase | 2-deoxyadenosine + H2O + H+ → Deoxyinosine + Ammonium | cytosol | 3.5.4.4 | HMPREF1332_RS11730 or WP_002356163.1 | -
DADNK: Deoxyadenosine Kinase | ATP + 2-deoxyadenosine → ADP + dAMP(2-) + H+ | cytosol | 2.7.1.145, 2.7.1.74, 2.7.1.76 | HMPREF1332_RS04575 and (HMPREF1332_RS04575 or WP_002355594.1) | -
NTD6: 5-Nucleotidase (dAMP) | dAMP(2-) + H2O → 2-deoxyadenosine + phosphate | cytosol | 3.1.3.5, 3.1.3.89 | WP_002415851.1 or HMPREF1332_RS11155 | -
GK1: Guanylate Kinase (GMP:ATP) | ATP + GMP ⇌ ADP + GDP | cytosol | 2.7.4.8 | (WP_002354915.1 or HMPREF1332_RS08925 or WP_002367148.1 or HMPREF1332_RS07475) or (WP_002354915.1 or HMPREF1332_RS08925 or WP_002367148.1 or HMPREF1332_RS07475) | -
GMPR: GMP Reductase | GMP + 2 H+ + NADPH → IMP + NADP+ + Ammonium | cytosol | 1.7.1.7 | 1134789.3.494.peg | -
IMPD: IMP Dehydrogenase | H2O + IMP + NAD+ → H+ + NADH + Xanthosine 5-phosphate | cytosol | 1.1.1.205 | 1134789.3.1848_19.peg or 1134789.3.2275_19.peg | -
GMPS2: GMP Synthase | ATP + L-glutamine + H2O + Xanthosine 5-phosphate → AMP + L-glutamate + GMP + 2 H+ + Diphosphate | cytosol | 6.3.5.2 | 1134789.3.79_17.peg | -
NTD9: 5-Nucleotidase (GMP) | GMP + H2O → Guanosine + phosphate | cytosol | 3.1.3.5 | HMPREF1332_RS11155 or WP_002415851.1 | -
GNNUC: Guanosine ribohydrolase | Guanosine + H2O → Guanine + D-ribose | cytosol | 3.2.2.1 | HMPREF1332_RS09400 | -
NTD10: 5-Nucleotidase (XMP) | H2O + Xanthosine 5-phosphate → phosphate + xanthosine | cytosol | 3.1.3.5 | HMPREF1332_RS11155 or WP_002415851.1 | -
XTSNH: Xanthosine hydrolase | H2O + xanthosine → D-ribose + Xanthine | cytosol | 3.2.2.8 | HMPREF1332_RS09400 | -

Genes: HMPREF1332_RS00820, HMPREF1332_RS11155, WP_002415846.1, WP_002382191.1, HMPREF1332_RS14455, 1134789.3.2330_17.peg, WP_002356223.1, HMPREF1332_RS11975, HMPREF1332_RS08285, WP_002382554.1, WP_002390402.1, HMPREF1332_RS01365, HMPREF1332_RS08200, WP_002367189.1, 1134789.3.398.peg, WP_002382658.1, HMPREF1332_RS14855, HMPREF1332_RS03045, WP_002355702.1, HMPREF1332_RS05720, WP_002357612.1, HMPREF1332_RS11730, WP_002356163.1, HMPREF1332_RS04575, WP_002355594.1, HMPREF1332_RS08925, WP_002354915.1, HMPREF1332_RS07475, WP_002367148.1, HMPREF1332_RS00125, WP_002382493.1, HMPREF1332_RS09115, WP_002356618.1, HMPREF1332_RS11785, HMPREF1332_RS11790, HMPREF1332_RS11740, WP_010714988.1, WP_002356180.1, WP_002359338.1, 1134789.3.494.peg, 1134789.3.79_17.peg, HMPREF1332_RS09400, HMPREF1332_RS09045, 1134789.3.1848_19.peg, 1134789.3.2275_19.peg, WP_002415914.1, HMPREF1332_RS04695, WP_002383435.1, 1134789.3.901_16.peg, WP_002415851.1, WP_002357101.1, HMPREF1332_RS12750, HMPREF1332_RS05455, HMPREF1332_RS12755, HMPREF1332_RS12745, HMPREF1332_RS00175, 1134789.3.2701_11.peg, 1134789.3.1130_20.peg, 1134789.3.714_20.peg